One subsystem of 1781068.0 (lanl/friendlyNets), a genome-scale metabolic model of Microbulbifer flavimaris: 15 reactions and 13 genes.
The model file names no subsystems; reactions are grouped by the subsystem or pathway that their identifiers have in BiGG, VMH, KEGG or MetaCyc, so a group may be only a fragment of its pathway.

- S-Adenosyl-L-methionine + 2-Octaprenyl-3-methyl-5-hydroxy-6-methoxy-1,4-benzoquinone <-> S-Adenosyl-homocysteine + H+ + Ubiquinone-8 in the cytosol. 3-demethylubiquinone-9 3-o-methyltransferase (EC 2.1.1.64), encoded by WP_067080114.1 or WP_067080114.1.
- S-Adenosyl-L-methionine + 2-Octaprenyl-6-hydroxyphenol <-> 2-Octaprenyl-6-methoxyphenol + S-Adenosyl-homocysteine + H+ in the cytosol. S-adenosyl-L-methionine:3-(all-trans-octaprenyl)benzene-1,2-diol 2-O-methyltransferase (EC 2.1.1.222), encoded by WP_067080114.1 or WP_067080114.1.
- NADPH + O2 + 2-Octaprenyl-6-methoxyphenol -> 2-Octaprenyl-6-methoxy-1,4-benzoquinone + H2O + NADP + H+ in the cytosol. rxn03396 (EC 1.14.13.-), encoded by WP_231745278.1.
- 2-Oxoglutarate + L-Tyrosine <-> L-Glutamate + p-hydroxyphenylpyruvate in the cytosol. L-Tyrosine:2-oxoglutarate aminotransferase (EC 2.6.1.1, 2.6.1.5, 2.6.1.57), encoded by WP_067082861.1 or WP_067080261.1 or WP_067083360.1 or WP_067085378.1 or WP_067085102.1 or WP_067080440.1.
- O2 + p-hydroxyphenylpyruvate -> Homogentisate + CO2 in the cytosol. 4-Hydroxyphenylpyruvate:oxygen oxidoreductase (hydroxylating,decarboxylating) (EC 1.13.11.27), encoded by WP_067084582.1.
- Chorismate -> Pyruvate + 4-Hydroxybenzoate in the cytosol. chorismate pyruvate-lyase (4-hydroxybenzoate-forming) (EC 4.1.3.40), encoded by WP_067083878.1.
- 4-Hydroxybenzoate + Solanesyl diphosphate -> Nonaprenyl-4-hydroxybenzoate + PPi + H+ in the cytosol. solanesyl-diphosphate:4-hydroxybenzoate nonaprenyltransferase (EC 2.5.1.39), encoded by WP_096866629.1.
- Farnesylfarnesylgeraniol + 4-Hydroxybenzoate -> 3-Octaprenyl-4-hydroxybenzoate + PPi + H+ in the cytosol. all-trans-octaprenyl-diphosphate:4-hydroxybenzoate 3-octaprenyltransferase (EC 2.5.1.-, 2.5.1.39), encoded by WP_096866629.1.
- H+ + 3-Octaprenyl-4-hydroxybenzoate -> 2-Octaprenylphenol + CO2 in the cytosol. 3-octaprenyl-4-hydroxybenzoate carboxy-lyase (EC 4.1.1.-), encoded by WP_067084423.1.
- NADPH + O2 + H+ + 2-Octaprenylphenol -> 2-Octaprenyl-6-hydroxyphenol + H2O + NADP in the cytosol. rxn03394 (EC 1.14.13.-), encoded by WP_067083261.1.
- Chorismate -> Isochorismate in the cytosol. Chorismate hydroxymutase (EC 5.4.4.2, 5.4.99.6), no gene assigned.
- Isochorismate + 2-Oxoglutarate + H+ -> CO2 + 2-Succinyl-5-enolpyruvyl-6-hydroxy-3-cyclohexene-1-carboxylate in the cytosol. 2-succinyl-5-enolpyruvyl-6-hydroxy-3-cyclohexene-1-carboxylate synthase (EC 2.2.1.9), no gene assigned.
- 2-Succinyl-5-enolpyruvyl-6-hydroxy-3-cyclohexene-1-carboxylate -> SHCHC + Pyruvate in the cytosol. 2-succinyl-6-hydroxy-2,4-cyclohexadiene-1-carboxylate synthase (EC 4.2.99.20), no gene assigned.
- SHCHC -> H2O + Succinylbenzoate in the cytosol. (1R,6R)-6-hydroxy-2-succinylcyclohexa-2,4-diene-1-carboxylate hydrolyase (2-succinylbenzoate-forming) (EC 4.2.1.113), no gene assigned.
- Succinylbenzoate + ATP + CoA -> PPi + AMP + H+ + Succinylbenzoyl-CoA in the cytosol. O-Succinylbenzoate:CoA ligase (AMP-forming) (EC 6.2.1.26), no gene assigned.

Genes: WP_067080114.1, WP_096866629.1, WP_067082861.1, WP_067080261.1, WP_067083360.1, WP_067085378.1, WP_067085102.1, WP_067080440.1, WP_067083878.1, WP_067084582.1, WP_067084423.1, WP_067083261.1, WP_231745278.1

Subsystem: Ubiquinone and other terpenoid-quinone biosynthesis